Organism: Saccharomyces cerevisiae S288C
Source: YMDB

Reactions of these enzymes among the pathway's metabolites
1. PA(12:0/12:0) + Hydrogen Ion + Cytidine triphosphate => Pyrophosphate + CDP-DG(12:0/12:0); enzyme: Phosphatidate cytidylyltransferase (CDS1), Phosphatidate cytidylyltransferase, mitochondrial (TAM41)
2. CDP-DG(12:0/12:0) + Glycerol 3-phosphate => PGP(12:0/12:0) + Hydrogen Ion + Cytidine monophosphate; enzyme: CDP-diacylglycerol--glycerol-3-phosphate 3-phosphatidyltransferase (PGS1)
3. PGP(12:0/12:0) + Water => Phosphate + PG(12:0/12:0); enzyme: Phosphatidylglycerophosphatase GEP4, mitochondrial (GEP4)
4. PG(12:0/12:0) + CDP-DG(16:1(11Z)/24:1(11Z)) => Cytidine monophosphate + hydron + CL(12:0/12:0/16:1(11Z)/24:1(11Z)); enzyme: Cardiolipin synthase (CRD1)
5. CL(12:0/12:0/16:1(11Z)/24:1(11Z)) => 1-MLCL(0:0/16:0/16:0/16:0); enzyme: Cld1p (N1P9W4)
6. 2-MLCL(16:0/16:0/16:0/0:0) => CL(12:0/12:0/16:1(11Z)/24:1(11Z)); enzyme: Taz1p (N1NWI7)

Proteins
Probable 1-acyl-sn-glycerol-3-phosphate acyltransferase (SLC1, YDL052C, P33333); Glycerol-3-phosphate O-acyltransferase 1 (GPT1, YBL011W, P32784); Glycerol-3-phosphate O-acyltransferase 2 (GPT2, YKR067W, P36148); Lysophospholipid acyltransferase (ALE1, YOR175C, Q08548); CDP-diacylglycerol--glycerol-3-phosphate 3-phosphatidyltransferase (PGS1, YCL004W, P25578); Phosphatidate cytidylyltransferase (CDS1, YBR029C, P38221); Cardiolipin synthase (CRD1, YDL142C, Q07560); Lipase 5 (TGL5, YOR081C, Q12043); Lipase 4 (TGL4, YKR089C, P36165); Phosphatidylglycerophosphatase GEP4, mitochondrial (GEP4, YHR100C, P38812); Taz1p (N1NWI7); Cld1p (N1P9W4); Mitochondrial distribution and morphology protein 35 (MDM35, YKL053C-A, O60200); Mitochondrial distribution and morphology protein 10 (MDM10, YAL010C, P18409); Maintenance of mitochondrial morphology protein 1 (MMM1, YLL006W, P41800); Mitochondrial distribution and morphology protein 34 (MDM34, YGL219C, P53083); Phosphatidate cytidylyltransferase, mitochondrial (TAM41, YGR046W, P53230); Protein UPS1, mitochondrial (UPS1, YLR193C, Q05776); Lysophosphatidic acid:oleoyl-CoA acyltransferase 1 (LOA1, YPR139C, Q06508); Mitochondrial distribution and morphology protein 12 (MDM12, YOL009C, Q92328)

Metabolites
Coenzyme A; Glycerol 3-phosphate; Pyrophosphate; LPA(16:0/0:0); Cytidine triphosphate; Palmityl-CoA; Dihydroxyacetone phosphate; Cytidine monophosphate; NADPH; NADP; hexadec-2-enoyl-CoA; palmitoyl-CoA; hydron; water; phosphate; PA(16:0/16:1(9Z)); CL(12:0/12:0/16:1(11Z)/24:1(11Z)); 1-MLCL(0:0/16:0/16:0/16:0); 2-MLCL(16:0/16:0/16:0/0:0); CDP-DG(12:0/12:0); CDP-DG(16:1(11Z)/24:1(11Z)); PA(12:0/12:0); PG(12:0/12:0); Glycerone phosphate; PGP(12:0/12:0)

Pathway: Cardiolipin Biosynthesis CL(12:0/12:0/16:1(11Z)/24:1(11Z)) (PW005977)